phospholipid biosynthesis CL(15:0cyclo/15:0cyclo/17:0cycw7c/16:0) (PW001076)

Organism: Escherichia coli K-12 MG1655
Source: ECMDB

Proteins:
1-acyl-sn-glycerol-3-phosphate acyltransferase (plsC, b3018, P26647); Acyl carrier protein (acpP, b1094, P0A6A8); CDP-diacylglycerol--glycerol-3-phosphate 3-phosphatidyltransferase (pgsA, b1912, P0ABF8); CDP-diacylglycerol--serine O-phosphatidyltransferase (pssA, b2585, P23830); Cardiolipin synthase C (clsC, b1046, P75919); Glycerol-3-phosphate acyltransferase (plsB, b4041, P0A7A7); Glycerol-3-phosphate dehydrogenase [NAD(P)+] (gpsA, b3608, P0A6S7); Phosphatidate cytidylyltransferase (cdsA, b0175, P0ABG1); Phosphatidylglycerophosphatase A (pgpA, b0418, P18200); Phosphatidylglycerophosphatase B (pgpB, b1278, P0A924); Phosphatidylserine decarboxylase proenzyme (psd, b4160, P0A8K1)

Metabolites:
CDP-DG(19:1(9Z)/18:1(9Z)); CL(15:0cyclo/15:0cyclo/17:0cycw7c/16:0); Carbon dioxide; Coenzyme A; Cytidine monophosphate; Cytidine triphosphate; DG(19:1(9Z)/18:1(9Z)/0:0); Dihydroxyacetone phosphate; Ethanolamine; Glycerol 3-phosphate; Hydrogen ion; L-Serine; LPA(18:1(9Z)/0:0); NADP; NADPH; Octadecenoyl-CoA (N-C18:1CoA); PE(15:0/17:0cycw7c); PG(15:0/16:1); PG(16:1(9Z)/16:1(9Z)); PGP(16:1(9Z)/16:1(9Z)); PGP(18:1(9Z)/18:1(9Z)); PS(17:0/16:0); PS(19:iso/18:1(9Z)); Phosphate; Pyrophosphate; Stearoyl-CoA; Water

Reactions of these enzymes among the pathway's metabolites:
1. Dihydroxyacetone phosphate + Hydrogen Ion + NADPH => NADP + Glycerol 3-phosphate; enzyme: Glycerol-3-phosphate dehydrogenase [NAD(P)+] (gpsA)
2. DG(19:1(9Z)/18:1(9Z)/0:0) + Hydrogen Ion + Cytidine triphosphate => Pyrophosphate + CDP-DG(19:1(9Z)/18:1(9Z)); enzyme: Phosphatidate cytidylyltransferase (cdsA)
3. CDP-DG(19:1(9Z)/18:1(9Z)) + Glycerol 3-phosphate => Hydrogen Ion + Cytidine monophosphate + PGP(18:1(9Z)/18:1(9Z)); enzyme: CDP-diacylglycerol--glycerol-3-phosphate 3-phosphatidyltransferase (pgsA)
4. CDP-DG(19:1(9Z)/18:1(9Z)) + L-Serine => PS(17:0/16:0) + Cytidine monophosphate + Hydrogen Ion; enzyme: CDP-diacylglycerol--serine O-phosphatidyltransferase (pssA)
5. Water + PGP(16:1(9Z)/16:1(9Z)) => Phosphate + PG(16:1(9Z)/16:1(9Z)); enzyme: Phosphatidylglycerophosphatase A (pgpA), Phosphatidylglycerophosphatase B (pgpB)